glycogen degradation I in an organism or community that the file does not name
Subsystem of GCA_900537995.1 (dienerlab/2026_strain_course), a genome-scale metabolic model of an organism or community that the file does not name. It holds 58 reactions and 13 genes.

reaction | equation | compartment | EC | gene rule | PMID
rxn00575_c0: sucrose glucohydrolase | H2O + Sucrose -> D-Glucose + D-Fructose | cytosol | 3.2.1.20 | LR027880_1_1090 or LR027880_1_2122 or LR027880_1_3420 or LR027880_1_3924 | -
rxn00216_c0: ATP:D-glucose 6-phosphotransferase | D-Glucose + ATP -> H+ + ADP + D-glucose-6-phosphate | cytosol | 2.7.1.1, 2.7.1.2 | LR027880_1_215 or LR027880_1_237 | -
rxn00704_c0: alpha-D-Glucose 1-phosphate 1,6-phosphomutase | Glucose-1-phosphate <-> D-glucose-6-phosphate | cytosol | 5.4.2.2 | LR027880_1_1061 or LR027880_1_3388 | -
rxn00518_c0: ITP:D-glucose 6-phosphotransferase | D-Glucose + ITP -> H+ + D-glucose-6-phosphate + IDP | cytosol | 2.7.1.1, 2.7.1.2 | LR027880_1_215 or LR027880_1_237 | -
rxn00841_c0: dATP:D-glucose 6-phosphotransferase | D-Glucose + dATP -> H+ + D-glucose-6-phosphate + dADP | cytosol | 2.7.1.1, 2.7.1.2 | LR027880_1_215 or LR027880_1_237 | -
rxn08126_c0: Amylomaltase (maltotriose) | Maltose + Amylotriose <-> D-Glucose + Maltotetraose | cytosol | 2.4.1.25 | LR027880_1_1557 or LR027880_1_538 | -
rxn08127_c0: Amylomaltase (maltotetraose) | Maltose + Maltotetraose <-> D-Glucose + Maltopentaose | cytosol | 2.4.1.25 | LR027880_1_1557 or LR027880_1_538 | -
rxn08128_c0: Amylomaltase (maltopentaose) | Maltose + Maltopentaose <-> D-Glucose + Maltohexaose | cytosol | 2.4.1.25 | LR027880_1_1557 or LR027880_1_538 | -
rxn08129_c0: Amylomaltase (maltohexaose) | Maltose + Maltohexaose <-> D-Glucose + Maltoheptaose | cytosol | 2.4.1.25 | LR027880_1_1557 or LR027880_1_538 | -
rxn00547_c0: ATP:D-fructose 6-phosphotransferase | ATP + D-Fructose -> H+ + ADP + D-fructose-6-phosphate | cytosol | 2.7.1.1, 2.7.1.2 | LR027880_1_215 or LR027880_1_237 | -
rxn00635_c0: ITP:D-fructose 6-phosphotransferase | ITP + D-Fructose -> H+ + IDP + D-fructose-6-phosphate | cytosol | 2.7.1.1, 2.7.1.2 | LR027880_1_215 or LR027880_1_237 | -
rxn00842_c0: dATP:D-fructose 6-phosphotransferase | D-Fructose + dATP -> H+ + D-fructose-6-phosphate + dADP | cytosol | 2.7.1.1, 2.7.1.2 | LR027880_1_215 or LR027880_1_237 | -
rxn15081_c0: ATP:D-fructose 6-phosphotransferase | ATP + D-Fructose -> H+ + ADP + 6-O-phosphonato-beta-D-fructofuranose | cytosol | 2.7.1.1, 2.7.1.2 | LR027880_1_215 or LR027880_1_237 | -
rxn15084_c0: ITP:D-fructose 6-phosphotransferase | ITP + D-Fructose -> H+ + IDP + 6-O-phosphonato-beta-D-fructofuranose | cytosol | 2.7.1.1, 2.7.1.2 | LR027880_1_215 or LR027880_1_237 | -
rxn15150_c0: dATP:D-fructose 6-phosphotransferase | D-Fructose + dATP -> H+ + dADP + 6-O-phosphonato-beta-D-fructofuranose | cytosol | 2.7.1.1, 2.7.1.2 | LR027880_1_215 or LR027880_1_237 | -
rxn00778_c0: D-Ribose 1,5-phosphomutase | Ribose 1-phosphate <-> ribose-5-phosphate | cytosol | 5.4.2.2 | LR027880_1_1061 or LR027880_1_1668 or LR027880_1_3388 | -
rxn00975_c0: ATP:D-mannose 6-phosphotransferase | ATP + D-Mannose -> H+ + ADP + D-mannose-6-phosphate | cytosol | 2.7.1.1, 2.7.1.2 | LR027880_1_215 or LR027880_1_237 | -
rxn00976_c0: ITP:D-mannose 6-phosphotransferase | ITP + D-Mannose -> H+ + IDP + D-mannose-6-phosphate | cytosol | 2.7.1.1, 2.7.1.2 | LR027880_1_215 or LR027880_1_237 | -
rxn00978_c0: dATP:D-mannose 6-phosphotransferase | dATP + D-Mannose -> H+ + D-mannose-6-phosphate + dADP | cytosol | 2.7.1.1, 2.7.1.2 | LR027880_1_215 or LR027880_1_237 | -
rxn01439_c0: ATP:D-glucosamine 6-phosphotransferase | ATP + GLUM -> H+ + ADP + D-Glucosamine phosphate | cytosol | 2.7.1.1, 2.7.1.2 | LR027880_1_215 or LR027880_1_237 | -
rxn01442_c0: ITP:D-glucosamine 6-phosphotransferase | ITP + GLUM -> H+ + IDP + D-Glucosamine phosphate | cytosol | 2.7.1.1, 2.7.1.2 | LR027880_1_215 or LR027880_1_237 | -
rxn01443_c0: dATP:D-glucosamine 6-phosphotransferase | dATP + GLUM -> H+ + D-Glucosamine phosphate + dADP | cytosol | 2.7.1.1, 2.7.1.2 | LR027880_1_215 or LR027880_1_237 | -
rxn02042_c0: ATP:D-hexose 6-phosphotransferase | ATP + D-Hexose -> ADP + D-Hexose 6-phosphate | cytosol | 2.7.1.1, 2.7.1.2 | LR027880_1_215 or LR027880_1_237 | -
rxn02043_c0: ITP:D-hexose 6-phosphotransferase | ITP + D-Hexose -> IDP + D-Hexose 6-phosphate | cytosol | 2.7.1.1, 2.7.1.2 | LR027880_1_215 or LR027880_1_237 | -
rxn02044_c0: dATP:D-hexose 6-phosphotransferase | dATP + D-Hexose -> dADP + D-Hexose 6-phosphate | cytosol | 2.7.1.1, 2.7.1.2 | LR027880_1_215 or LR027880_1_237 | -
rxn02057_c0: ATP:D-hexose 6-phosphotransferase | ATP + Sorbitol -> H+ + ADP + Sorbitol 6-phosphate | cytosol | 2.7.1.1, 2.7.1.2 | LR027880_1_215 or LR027880_1_237 | -
rxn02059_c0: ITP:D-hexose 6-phosphotransferase | ITP + Sorbitol -> H+ + IDP + Sorbitol 6-phosphate | cytosol | 2.7.1.1, 2.7.1.2 | LR027880_1_215 or LR027880_1_237 | -
rxn02060_c0: dATP:D-hexose 6-phosphotransferase | dATP + Sorbitol -> H+ + dADP + Sorbitol 6-phosphate | cytosol | 2.7.1.1, 2.7.1.2 | LR027880_1_215 or LR027880_1_237 | -
rxn02379_c0: alpha-D-Hexose 1-phosphate 1,6-phosphomutase | alpha-D-Hexose 1-phosphate <-> alpha-D-Hexose 6-phosphate | cytosol | 5.4.2.2 | LR027880_1_1061 or LR027880_1_3388 | -
rxn05746_c0: Maltodextrin glucosidase (maltotriose) | H2O + Amylotriose -> Maltose + D-Glucose | cytosol | 3.2.1.20 | LR027880_1_1090 or LR027880_1_2122 or LR027880_1_3420 or LR027880_1_3924 | -
rxn00022_c0: maltose glucohydrolase | H2O + Maltose -> 2 D-Glucose | cytosol | 3.2.1.20 | LR027880_1_1090 or LR027880_1_2122 or LR027880_1_3420 or LR027880_1_3924 | -
rxn06096_c0: 1,4-alpha-D-Glucan:orthophosphate alpha-D-glucosyltransferase | Phosphate + Starch -> Glucose-1-phosphate + Amylose | cytosol | 2.4.1.1 | LR027880_1_3137 or LR027880_1_863 | -
rxn10363_c0: glycogen phosphorylase | Phosphate + branching glycogen <-> Glucose-1-phosphate + glycogen(n-1)branch | cytosol | 2.4.1.1 | LR027880_1_3137 or LR027880_1_863 | -
rxn12204_c0: alpha-D-glucose 1,6-phosphomutase | Glucose-1-phosphate <-> beta-D-Glucose 6-phosphate | cytosol | 5.4.2.2 | LR027880_1_1061 or LR027880_1_3388 | -
rxn09989_c0: Maltodextrin glucosidase (dextrin) | 5 H2O + Dextrin -> 6 D-Glucose | cytosol | 3.2.1.20 | LR027880_1_1090 or LR027880_1_2122 or LR027880_1_3420 or LR027880_1_3924 | -
rxn15010_c0: maltose glucohydrolase | H2O + alpha-Maltose -> 2 ALPHA-D-GLUCOSE | cytosol | 3.2.1.20 | LR027880_1_1090 or LR027880_1_2122 or LR027880_1_3420 or LR027880_1_3924 | -
rxn15058_c0: ITP:D-glucose 6-phosphotransferase | ITP + ALPHA-D-GLUCOSE -> H+ + IDP + 6-O-phosphonato-alpha-D-glucopyranose | cytosol | 2.7.1.1, 2.7.1.2 | LR027880_1_215 or LR027880_1_237 | -
rxn15148_c0: dATP:D-glucose 6-phosphotransferase | dATP + ALPHA-D-GLUCOSE -> H+ + dADP + 6-O-phosphonato-alpha-D-glucopyranose | cytosol | 2.7.1.1, 2.7.1.2 | LR027880_1_215 or LR027880_1_237 | -
rxn15249_c0: ATP:alpha-D-glucose 6-phosphotransferase | ATP + ALPHA-D-GLUCOSE -> H+ + ADP + 6-O-phosphonato-alpha-D-glucopyranose | cytosol | 2.7.1.1, 2.7.1.2 | LR027880_1_215 or LR027880_1_237 | -
rxn15011_c0: maltose glucohydrolase | H2O + beta-Maltose -> 2 ALPHA-D-GLUCOSE | cytosol | 3.2.1.20 | LR027880_1_1090 or LR027880_1_2122 or LR027880_1_3420 or LR027880_1_3924 | -
rxn15067_c0: sucrose glucohydrolase | H2O + Sucrose -> beta-D-Glucose + D-Fructose | cytosol | 3.2.1.20 | LR027880_1_1090 or LR027880_1_2122 or LR027880_1_3420 or LR027880_1_3924 | -
rxn01169_c0: ATP:beta-D-glucose 6-phosphotransferase | beta-D-Glucose + ATP -> H+ + ADP + beta-D-Glucose 6-phosphate | cytosol | 2.7.1.1, 2.7.1.2 | LR027880_1_215 or LR027880_1_237 | -
rxn15059_c0: ITP:D-glucose 6-phosphotransferase | beta-D-Glucose + ITP -> H+ + IDP + beta-D-Glucose 6-phosphate | cytosol | 2.7.1.1, 2.7.1.2 | LR027880_1_215 or LR027880_1_237 | -
rxn15149_c0: dATP:D-glucose 6-phosphotransferase | beta-D-Glucose + dATP -> H+ + dADP + beta-D-Glucose 6-phosphate | cytosol | 2.7.1.1, 2.7.1.2 | LR027880_1_215 or LR027880_1_237 | -
rxn15068_c0: sucrose glucohydrolase | H2O + Sucrose -> D-Fructose + ALPHA-D-GLUCOSE | cytosol | 3.2.1.20 | LR027880_1_1090 or LR027880_1_2122 or LR027880_1_3420 or LR027880_1_3924 | -
rxn15115_c0: D-Ribose 1,5-phosphomutase | Ribose 1-phosphate <-> alpha-D-Ribose 5-phosphate | cytosol | 5.4.2.2 | LR027880_1_1061 or LR027880_1_1668 or LR027880_1_3388 | -
rxn15173_c0: ATP:D-mannose 6-phosphotransferase | ATP + ALPHA-D-MANNOSE -> H+ + ADP + D-mannose-6-phosphate | cytosol | 2.7.1.1, 2.7.1.2 | LR027880_1_215 or LR027880_1_237 | -
rxn15174_c0: ATP:D-mannose 6-phosphotransferase | ATP + beta-D-Mannose -> H+ + ADP + D-mannose-6-phosphate | cytosol | 2.7.1.1, 2.7.1.2 | LR027880_1_215 or LR027880_1_237 | -
rxn15175_c0: ITP:D-mannose 6-phosphotransferase | ITP + ALPHA-D-MANNOSE -> H+ + IDP + D-mannose-6-phosphate | cytosol | 2.7.1.1, 2.7.1.2 | LR027880_1_215 or LR027880_1_237 | -
rxn15176_c0: ITP:D-mannose 6-phosphotransferase | ITP + beta-D-Mannose -> H+ + IDP + D-mannose-6-phosphate | cytosol | 2.7.1.1, 2.7.1.2 | LR027880_1_215 or LR027880_1_237 | -
rxn15180_c0: dATP:D-mannose 6-phosphotransferase | dATP + ALPHA-D-MANNOSE -> H+ + D-mannose-6-phosphate + dADP | cytosol | 2.7.1.1, 2.7.1.2 | LR027880_1_215 or LR027880_1_237 | -
rxn15181_c0: dATP:D-mannose 6-phosphotransferase | dATP + beta-D-Mannose -> H+ + D-mannose-6-phosphate + dADP | cytosol | 2.7.1.1, 2.7.1.2 | LR027880_1_215 or LR027880_1_237 | -
rxn15284_c0: ATP:D-glucosamine 6-phosphotransferase | ATP + beta-D-Glucosamine -> H+ + ADP + D-Glucosamine phosphate | cytosol | 2.7.1.1, 2.7.1.2 | LR027880_1_215 or LR027880_1_237 | -
rxn15287_c0: ITP:D-glucosamine 6-phosphotransferase | ITP + beta-D-Glucosamine -> H+ + IDP + D-Glucosamine phosphate | cytosol | 2.7.1.1, 2.7.1.2 | LR027880_1_215 or LR027880_1_237 | -
rxn15288_c0: dATP:D-glucosamine 6-phosphotransferase | dATP + beta-D-Glucosamine -> H+ + D-Glucosamine phosphate + dADP | cytosol | 2.7.1.1, 2.7.1.2 | LR027880_1_215 or LR027880_1_237 | -
rxn15435_c0: ATP:D-fructose 6-phosphotransferase | ATP + FRUCTOSE -> H+ + ADP + 6-O-phosphonato-beta-D-fructofuranose | cytosol | 2.7.1.1, 2.7.1.2 | LR027880_1_215 or LR027880_1_237 | -
rxn15594_c0: R06185 | Phosphate + Dextrin -> Glucose-1-phosphate + Amylose | cytosol | 2.4.1.1 | LR027880_1_3137 or LR027880_1_863 | -
rxn90024_c0: maltodextrin glucosidase | 3 H2O + Maltodextrin -> 4 D-Glucose | cytosol | 3.2.1.20 | LR027880_1_1090 or LR027880_1_2122 or LR027880_1_3420 or LR027880_1_3924 | -

Genes: LR027880_1_1090, LR027880_1_2122, LR027880_1_3420, LR027880_1_3924, LR027880_1_215, LR027880_1_237, LR027880_1_1061, LR027880_1_3388, LR027880_1_1668, LR027880_1_3137, LR027880_1_863, LR027880_1_1557, LR027880_1_538